Sesquiterpenoid and triterpenoid biosynthesis in Oceanobacillus iheyensis (strain DSM 14371 / JCM 11309 / KCTC 3954 / HTE831)
Subsystem of Path2Models BMID000000140935, a genome-scale metabolic model of Oceanobacillus iheyensis (strain DSM 14371 / JCM 11309 / KCTC 3954 / HTE831). It holds 3 reactions and 1 gene.
The model assigns no subsystems; reactions are grouped by the KEGG pathway of their KEGG reaction, so a group may be only a fragment of its pathway. Arrows are two-way because the pipeline did not curate directions.

1. farnesyl-diphosphate:farnesyl-diphosphate farnesyltransferase (MNXR59177_i), EC 2.5.1.-, 2.5.1.103, 2.5.1.21, 2.5.1.96
   2 Farnesyl diphosphate <=> diphosphate(3-) + presqualene diphosphate  (intracellular)
   Genes: OB0469

2. presqualene-diphosphate diphosphate-lyase (reducing, squalene-forming) (MNXR8602_i), EC 1.3.1.-, 1.3.1.96, 2.5.1.21
   H(+) + presqualene diphosphate + NADPH <=> diphosphate(3-) + squalene + NADP(+)  (intracellular)
   Genes: OB0469

3. 2-trans,6-trans-farnesol:NADP+ 1-oxidoreductase (MNXR7098_i), EC 1.1.1.216
   H(+) + (2E,6E)-farnesal + NADPH <=> (2E,6E)-farnesol + NADP(+)  (intracellular)